One subsystem of EMBL GEMs Bifidobacterium longum NCC2705, a genome-scale metabolic model of Bifidobacterium longum NCC2705: 3 reactions and 4 genes.
The model file names no subsystems; reactions are grouped by the subsystem or pathway that their identifiers have in BiGG, VMH, KEGG or MetaCyc, so a group may be only a fragment of its pathway.

1. Inorganic diphosphatase, EC 3.6.1.1
   H2O + Diphosphate => H+ + 2 Phosphate  (cytosol)
   Genes: NP_695589.1 or NP_696028.1 or NP_696890.1

2. Inorganic triphosphatase, EC 3.6.1.25
   H2O + Inorganic triphosphate => H+ + Phosphate + Diphosphate  (cytosol)
   Genes: NP_696890.1

3. Phosphoenolpyruvate carboxylase, EC 4.1.1.31
   CO2 + H2O + Phosphoenolpyruvate => H+ + Oxaloacetate + Phosphate  (cytosol)
   Genes: NP_695792.1

Subsystem: Anaplerotic Reactions